One subsystem of Path2Models BMID000000141203, a genome-scale metabolic model of Haemophilus somnus (strain 2336): 7 reactions and 8 genes.
The model assigns no subsystems; reactions are grouped by the KEGG pathway of their KEGG reaction, so a group may be only a fragment of its pathway. Arrows are two-way because the pipeline did not curate directions.

1. Succinate-semialdehyde:NADP+ oxidoreductase, EC 1.2.1.16, 1.2.1.79
   2 H(+) + succinate(2-) + NADPH <-> 4-oxobutanoate + H2O + NADP(+)  (intracellular)
   Genes: HSM_RS03750 [HSM_0732] or MetaCyc_GHWT_753_MONOMER

2. Succinate-semialdehyde:NAD+ oxidoreductase, EC 1.2.1.16, 1.2.1.24
   2 H(+) + NADH(2-) + succinate(2-) <-> 4-oxobutanoate + H2O + NAD(+)  (intracellular)
   Genes: HSM_RS03750 [HSM_0732]

3. 3,4-dihydroxyphenylethyleneglycol:NAD+ oxidoreductase, EC 1.1.1.1
   3,4-dihydroxyphenylethyleneglycol + NAD(+) <-> H(+) + NADH(2-) + 3,4-dihydroxymandelaldehyde  (intracellular)
   Genes: MetaCyc_GHWT_1767_MONOMER or MetaCyc_GHWT_1784_MONOMER or MetaCyc_GHWT_1958_MONOMER

4. 4-Hydroxyphenylethanol:NAD+ oxidoreductase, EC 1.1.1.1, 1.1.1.90
   H(+) + NADH(2-) + (4-hydroxyphenyl)acetaldehyde <-> 2-(4-hydroxyphenyl)ethanol + NAD(+)  (intracellular)
   Genes: MetaCyc_GHWT_1767_MONOMER or MetaCyc_GHWT_1784_MONOMER or MetaCyc_GHWT_1958_MONOMER

5. L-tyrosine:2-oxoglutarate aminotransferase, EC 2.6.1.1, 2.6.1.5, 2.6.1.57, 2.6.1.9
   2-oxoglutarate + L-tyrosine zwitterion <-> 3-(4-hydroxyphenyl)pyruvate + L-glutamate  (intracellular)
   Genes: HSM_RS06760 [HSM_1307] or hisC [HSM_0963] or MetaCyc_GHWT_1343_MONOMER

6. L-Tyrosine:oxygen oxidoreductase (deaminating), EC 1.4.3.2
   H(+) + H2O + dioxygen + L-tyrosine zwitterion <-> H(+) + NH4(+) + 3-(4-hydroxyphenyl)pyruvate + hydrogen peroxide  (intracellular)
   Genes: hisC [HSM_0963] or HSM_RS06760 [HSM_1307]

7. L-tyrosine:pyruvate aminotransferase, EC 2.6.1.58
   pyruvate + L-tyrosine zwitterion <-> 3-(4-hydroxyphenyl)pyruvate + L-alanine zwitterion  (intracellular)
   Genes: hisC [HSM_0963] or HSM_RS06760 [HSM_1307]

Genes: HSM_RS03750, MetaCyc_GHWT_753_MONOMER, HSM_RS06760, hisC, MetaCyc_GHWT_1343_MONOMER, MetaCyc_GHWT_1767_MONOMER, MetaCyc_GHWT_1784_MONOMER, MetaCyc_GHWT_1958_MONOMER

Subsystem: Tyrosine metabolism